One subsystem of metaCyc (sthiele/pyasp), a genome-scale metabolic model of an organism or community that the file does not name: 5 reactions.
The model file names no subsystems; reactions are grouped by the subsystem or pathway that their identifiers have in BiGG, VMH, KEGG or MetaCyc, so a group may be only a fragment of its pathway.

1. 1,2-Benzenediol:oxygen oxidoreductase
   2 H+: H + L-tyrosine: C9H11NO3 + oxygen: O2 <-> L-dopa: C9H11NO4 + H2O: H2O  (CCO-CYTOSOL)

2. 3-Hydroxy-L-tyrosine carboxy-lyase
   H+: H + L-dopa: C9H11NO4 <-> dopamine: C8H12NO2 + CO2: CO2  (CCO-CYTOSOL)

3. L-Tyrosine carboxy-lyase
   H+: H + L-tyrosine: C9H11NO3 <-> CO2: CO2 + tyramine: C8H12NO  (CCO-CYTOSOL)

4. RXN-9978
   tyramine: C8H12NO <-> dopamine: C8H12NO2  (CCO-CYTOSOL)

5. (S)-norcoclaurine synthase
   dopamine: C8H12NO2 + (4-hydroxyphenyl)acetaldehyde: C8H8O2 <-> H2O: H2O + (S)-norcoclaurine: C16H18NO3  (CCO-CYTOSOL)

Subsystem: (S)-reticuline biosynthesis I